Exchange and demand reactions in Thermus scotoductus SA 01
Subsystem of EMBL GEMs Thermus scotoductus SA 01, a genome-scale metabolic model of Thermus scotoductus SA 01. It holds 102 reactions.

Boundary reactions, extracellular space, both ways: D-Glucose; H2O; Meso-2,6-Diaminoheptanedioate; H+; L-Leucine; 3'-AMP; 3'-cmp; 3'-GMP; 3-Oxoadipate; 3'-UMP; L-Alanine; Chloride; Dextrin; L-Arabinose; 4-Aminobutanoate; Acetaldehyde; Phosphate; Ammonium; L-Asparagine; D-Alanine; Glycine; Cys-Gly; Maltose; Maltotriose; Fe3+; L-Lysine; Potassium; Benzoate; Calcium; Catechol; Cellulose (n=4 repeating units); Citrate; Magnesium; Mn2+; Co2+; Zinc; Succinate; CO2; Cu2+; Cu+; O2; L-Glutamate; Decanoate (n-C10:0); Dihydroxyacetone; Deoxyribose; D-Serine; Celluose (n=500 repeating units, beta-1,4 glc); Hexadecanoate (n-C16:0); Ethanolamine; D-Fructose 6-phosphate; Formaldehyde; Fe2+; Enterochelin; Fe-enterobactin; Formamide; D-Galactose; Galactitol; D-Gluconate; Beta-1,3/1,4-glucan (Barley, n=1500, Glc beta1->3,4 Glc); Beta-1,3/1,4-glucan (Barley, n=6, Glc beta1->3,4 Glc); Beta-1,3/1,4-glucan (Barley, n=4, Glc beta1->3,4 Glc); Glycerol 3-phosphate; D-Glyceraldehyde; Glycerol; Hydrogen sulfide; Hexanesulfonate; 4-Hydroxyphenylacetate; Taurine; L-Isoleucine; Lactose; L-Lactate; Maltoheptaose; Maltotetraose; Mannotetraose; Melibiose; Molybdate; Undecaprenyl diphosphate; Nitrite; Nitrate; Octanoate (n-C8:0); Phenylacetic acid; Phthiocerol dimycocerosate A (Mtb); Propionate (n-C3:0); Putrescine; Pyruvate; Sulfate; Raffinose; Spermidine; Urea; D-Ribose; D-Sorbitol; Sulfur; Trehalose; Undecaprenyl phosphate.

Boundary reactions, cytosol, leaves the system: P-Cresol; 4-Hydroxy-benzyl alcohol; 5'-deoxyribose; Bis-molybdopterin guanine dinucleotide; Heme O; Lipoate (protein bound); (2R,4S)-2-methyl-2,3,3,4-tetrahydroxytetrahydrofuran; Siroheme.